Glutamate metabolism in an organism or community that the file does not name
Subsystem of iSlop (maureencarey/paradigm), a genome-scale metabolic model of an organism or community that the file does not name. It holds 4 reactions.
The model file names no subsystems; reactions are grouped by the subsystem or pathway that their identifiers have in BiGG, VMH, KEGG or MetaCyc, so a group may be only a fragment of its pathway.

1. Chitin synthase
   UDP-N-acetyl-D-galactosamine => Chitin monomer + H+ + UDP  (cytoplasm)

2. Chitin deacetylase
   Chitin monomer + H2O => Acetate + Chitosan + H+  (cytoplasm)

3. Glutamine synthetase, EC 6.3.1.2
   ATP + L-Glutamate + Ammonium => ADP + L-Glutamine + H+ + Phosphate  (cytoplasm)

4. Glutamate synthase (NADPH), EC 1.4.1.13
   2-Oxoglutarate + L-Glutamine + H+ + NADPH => 2 L-Glutamate + NADP+  (cytoplasm)